Pathway: Degradation of aromatic compounds - Sulfolobus sp. S-194
KEGG pathway sull01220
Organism: Sulfolobus sp. S-194 (Prokaryotes > Archaea > Thermoproteota > Sulfolobus)
The steps and any description are KEGG's general ones. This genome's genes are matched to them by orthology.
Only part of this genome's gene assignments is listed here.
Class: Pathway map

Reactions:
- trans-Cinnamate => cis-3-(3-Carboxyethenyl)-3,5-cyclohexadiene-1,2-diol. trans-Cinnamate + Oxygen + NADH + H+ <=> cis-3-(3-Carboxyethenyl)-3,5-cyclohexadiene-1,2-diol + NAD+ (R06783, EC 1.14.12.19). Catalysed by 3-phenylpropionate/trans-cinnamate dioxygenase ferredoxin component: EWF20_07710.
- Phenylpropanoate => cis-3-(Carboxy-ethyl)-3,5-cyclo-hexadiene-1,2-diol. Phenylpropanoate + Oxygen + NADH + H+ <=> cis-3-(Carboxy-ethyl)-3,5-cyclo-hexadiene-1,2-diol + NAD+ (R06782, EC 1.14.12.19). Catalysed by 3-phenylpropionate/trans-cinnamate dioxygenase ferredoxin component: EWF20_07710.
- 1-Hydroxymethylnaphthalene => 1-Naphthaldehyde. 1-Hydroxymethylnaphthalene + NAD+ <=> 1-Naphthaldehyde + NADH + H+ (R06917, EC 1.1.1.1). Catalysed by alcohol dehydrogenase, propanol-preferring: EWF20_00280, EWF20_00965, EWF20_01005, EWF20_01195.
- (2-Naphthyl)methanol => 2-Naphthaldehyde. (2-Naphthyl)methanol + NAD+ <=> 2-Naphthaldehyde + NADH + H+ (R06927, EC 1.1.1.1). Catalysed by alcohol dehydrogenase, propanol-preferring: EWF20_00280, EWF20_00965, EWF20_01005, EWF20_01195.
